Phosphatidylcholine Biosynthesis PC(18:1(9Z)/20:0) (SMP0080617, PW081633)

Organism: Bos taurus
Category: Metabolite Pathway / Metabolic
Propagated by homology from SMP0014431

Description:
Phosphatidylcholines (PC) are a class of phospholipids that incorporate a phosphocholine headgroup into a diacylglycerol backbone. They are the most abundant phospholipid in eukaryotic cell membranes and has both structural and signalling roles. In eukaryotes, there exist two phosphatidylcholine biosynthesis pathways: the Kennedy pathway and the methylation pathway. The Kennedy pathway begins with the direct phosphorylation of free choline into phosphocholine followed by conversion into CDP-choline and subsequently phosphatidylcholine. It is the major synthesis route in animals. The methylation pathway involves the 3 successive methylations of phosphatidylethanolamine to form phosphatidylcholine. The first reaction of the Kennedy pathway involves the cytosol-localized enzyme choline/ethanolamine kinase catalyzing the conversion of choline into phosphocholine. Second, choline-phosphate cytidylyltransferase, localized to the endoplasmic reticulum membrane, catalyzes the conversion of phosphocholine to CDP-choline. Last, choline/ethanolaminephosphotransferase catalyzes phosphatidylcholine biosynthesis from CDP-choline. It requires either magnesium or manganese ions as cofactors. A parallel Kennedy pathway forms phosphatidylethanolamine from ethanolamine - the only difference being a different enzyme, ethanolamine-phosphate cytidylyltransferase, catalyzing the second step. Phosphatidylethanolamine is also synthesized from phosphatidylserine in the mitochondrial membrane by phosphatidylserine decarboxylase. Phosphatidylethanolamine funnels into the methylation pathway in which phosphatidylethanolamine N-methyltransferase (PEMT) then catalyzes three sequential N-methylation steps to convert phosphatidylethanolamine to phosphatidylcholine. PEMT uses S-adenosyl-L-methionine as a methyl donor.

Reactions:
1. PS(18:1(9Z)/20:0) => PE(18:1(9Z)/20:0) + Carbon dioxide; catalysed by Phosphatidylserine decarboxylase proenzyme, mitochondrial (PISD)
2. Transport: PE(18:1(9Z)/20:0) [Mitochondrial Inner Membrane] => PE(18:1(9Z)/20:0) [Mitochondrial membrane]
3. Transport: PE(18:1(9Z)/20:0) [Endoplasmic Reticulum Membrane] => PE(18:1(9Z)/20:0) [Mitochondrial membrane]
4. PE(18:1(9Z)/20:0) + S-Adenosylmethionine => S-Adenosylhomocysteine + PE-NMe(18:1(9Z)/20:0); catalysed by Phosphatidylethanolamine N-methyltransferase (PEMT)
5. PE-NMe(18:1(9Z)/20:0) + S-Adenosylmethionine => PE-NMe2(18:1(9Z)/20:0) + S-Adenosylhomocysteine; catalysed by Phosphatidylethanolamine N-methyltransferase (PEMT); EC 2.1.1.71
6. PE-NMe2(18:1(9Z)/20:0) + S-Adenosylmethionine => PC(18:1(9Z)/20:0) + S-Adenosylhomocysteine; catalysed by Phosphatidylethanolamine N-methyltransferase (PEMT); EC 2.1.1.71
7. Transport: PC(18:1(9Z)/20:0) [Endoplasmic Reticulum Membrane] => PC(18:1(9Z)/20:0) [Mitochondrial membrane]
8. Ethanolamine + Adenosine triphosphate => Adenosine diphosphate + Hydrogen Ion + O-Phosphoethanolamine; catalysed by Choline kinase alpha (CHKA); EC 2.7.1.82
9. Cytidine triphosphate + O-Phosphoethanolamine => CDP-Ethanolamine + Pyrophosphate; catalysed by Ethanolamine-phosphate cytidylyltransferase (PCYT2); EC 2.7.7.14
10. CDP-Ethanolamine + DG(18:1(9Z)/20:0/0:0) => Cytidine monophosphate + PE(18:1(9Z)/20:0); catalysed by Ethanolaminephosphotransferase 1 (SELENOI)
11. Choline + Adenosine triphosphate => Adenosine diphosphate + Phosphorylcholine; catalysed by Choline kinase alpha (CHKA)
12. Cytidine triphosphate + Phosphorylcholine => CDP-Choline + Pyrophosphate; catalysed by Ethanolamine-phosphate cytidylyltransferase (PCYT2); EC 2.7.7.15
13. DG(18:1(9Z)/20:0/0:0) + CDP-Choline => Cytidine monophosphate + PC(18:1(9Z)/20:0) + Hydrogen Ion; catalysed by Ethanolaminephosphotransferase 1 (SELENOI)

Proteins:
Phosphatidylethanolamine N-methyltransferase (PEMT, Q7YRH6); Phosphatidylserine decarboxylase proenzyme, mitochondrial (PISD, Q58DH2); Ethanolamine-phosphate cytidylyltransferase (PCYT2, Q5EA75); Choline kinase alpha (CHKA, F1MI39); Ethanolaminephosphotransferase 1 (SELENOI, Q17QM4)

Metabolites:
Adenosine diphosphate; Adenosine triphosphate; CDP-Choline; CDP-Ethanolamine; Carbon dioxide; Choline; Cytidine monophosphate; Cytidine triphosphate; DG(18:1(9Z)/20:0/0:0); Ethanolamine; Hydrogen Ion; O-Phosphoethanolamine; PC(18:1(9Z)/20:0); PE(18:1(9Z)/20:0); PE-NMe(18:1(9Z)/20:0); PE-NMe2(18:1(9Z)/20:0); PS(18:1(9Z)/20:0); Phosphorylcholine; Pyrophosphate; S-Adenosylhomocysteine; S-Adenosylmethionine

References:
PMID 16305752, PMID 19393038, PMID 6859873